One subsystem of Achromobacter xylosoxidans G1414 (cristalzucsd/Achromobacter_xylosoxidans), a genome-scale metabolic model of Achromobacter xylosoxidans: 3 reactions and 7 genes.
The model file names no subsystems; reactions are grouped by the subsystem or pathway that their identifiers have in BiGG, VMH, KEGG or MetaCyc, so a group may be only a fragment of its pathway.

1. Methylcrotonoyl-CoA carboxylase, EC 6.4.1.4
   ATP + Bicarbonate + 3-Methylbut-2-enoyl-CoA → H+ + ADP + Phosphate + 3-Methylglutaconyl-CoA  (cytoplasm)
   Genes: fig|222.442.peg.4661 and fig|222.442.peg.4662

2. Methylglutaconyl-CoA hydratase, EC 4.2.1.18
   H2O + 3-Methylglutaconyl-CoA ⇌ Hydroxymethylglutaryl CoA  (cytoplasm)
   Genes: fig|222.442.peg.2602 or fig|222.442.peg.3138

3. 2-oxoisovalerate dehydrogenase (acylating; 4-methyl-2-oxopentaoate), EC 1.2.1, 1.2.1.25
   Nicotinamide adenine dinucleotide + 4-Methyl-2-oxopentanoate + Coenzyme A ⇌ Nicotinamide adenine dinucleotide - reduced + CO2 + Isovaleryl-CoA  (cytoplasm)
   Genes: fig|222.442.peg.2428 and fig|222.442.peg.2427 and fig|222.442.peg.2430 and fig|222.442.peg.2428

Subsystem: Valine, leucine and isoleucine degradation